One subsystem of iOSDD (erolkavvas/iEK1011_materials), a genome-scale metabolic model of Mycobacterium tuberculosis H37Rv: 9 reactions and 3 genes.

1. 2-phospho-L-lactate synthase
   GTP C10H12N5O14P3 + lac-L => H+ + GDP C10H12N5O11P2 + 2plac-L  (cytosol)

2. LPPG synthetase, EC 2.7.7.68
   H+ + GTP C10H12N5O14P3 + 2plac-L => Diphosphate + Lactyl-(2)-diphospho-(5')-guanosine  (cytosol)

3. LPPG:Fo 2-phospho-L-lactate transferase, EC 2.7.8.28
   Lactyl-(2)-diphospho-(5')-guanosine + fo => H+ + GMP C10H12N5O8P + f420-0  (cytosol)
   Genes: fbiA and fbiB

4. GF4GL 0, EC 6.3.2.31
   glu-L + GTP C10H12N5O14P3 + f420-0 => Phosphate + H+ + GDP C10H12N5O11P2 + f420-1  (cytosol)
   Genes: fbiA and fbiB

5. GF4GL 1, EC 6.3.2.34
   glu-L + GTP C10H12N5O14P3 + f420-1 => Phosphate + H+ + GDP C10H12N5O11P2 + f420-2  (cytosol)
   Genes: fbiA and fbiB

6. GF4GL 2
   glu-L + GTP C10H12N5O14P3 + f420-2 => Phosphate + H+ + GDP C10H12N5O11P2 + f420-3  (cytosol)
   Genes: fbiA and fbiB

7. GF4GL 3
   glu-L + GTP C10H12N5O14P3 + f420-3 => Phosphate + H+ + GDP C10H12N5O11P2 + f420-4  (cytosol)
   Genes: fbiA and fbiB

8. GF4GL 4
   glu-L + GTP C10H12N5O14P3 + f420-4 => Phosphate + H+ + GDP C10H12N5O11P2 + f420-5  (cytosol)
   Genes: fbiA and fbiB

9. DMHDRFS
   H2O + 2 S-Adenosyl-L-methionine + 3-(4-Hydroxyphenyl)pyruvate + 5a6rac => 2 H+ + Ammonium + 2 met-L + 2 dad-5 + fo  (cytosol)
   Genes: fbiC

Subsystem: Cofactor F420 Biosynthesis